4-sulfocatechol degradation in Phenylobacterium zucineum
Subsystem of Phenylobacterium-zucineum (paromita98/RECONSTRUCTION-OF-GENOME-SCALE-METABOLIC-MODEL), a genome-scale metabolic model of Phenylobacterium zucineum. It holds 3 reactions and 6 genes.

1. 3-oxoadipate:NAD+ oxidoreductase, EC 1.3.1.32
   H+ + NADH + Maleylacetate -> NAD + 3-Oxoadipate  (cytosol)
   Genes: NC_011144_1_1842052_1843425 or NC_011144_1_202671_204122 or NC_011144_1_2230139_2228661 or NC_011144_1_2233735_2232314 or NC_011144_1_2827533_2826115 or NC_011144_1_3263137_3261725
   KEGG R02988; MetaNetX MNXR107871

2. 3-oxoadipate:NADP+ oxidoreductase, EC 1.3.1.32
   H+ + NADPH + Maleylacetate -> NADP + 3-Oxoadipate  (cytosol)
   Genes: NC_011144_1_1842052_1843425 or NC_011144_1_202671_204122 or NC_011144_1_2230139_2228661 or NC_011144_1_2233735_2232314 or NC_011144_1_2827533_2826115 or NC_011144_1_3263137_3261725
   KEGG R02989; MetaNetX MNXR107872

3. maleylacetate reductase, EC 1.3.1.32
   H+ + NADH + 5-Methylmaleylacetate -> NAD + 2-Methyl-3-oxoadipate  (cytosol)
   Genes: NC_011144_1_1842052_1843425 or NC_011144_1_202671_204122 or NC_011144_1_2230139_2228661 or NC_011144_1_2233735_2232314 or NC_011144_1_2827533_2826115 or NC_011144_1_3263137_3261725